EMBL GEMs Acetobacterium wieringae DSM 1911: Energy Metabolism
Organism: Acetobacterium wieringae DSM 1911
8 reactions and 11 genes.
The model file names no subsystems; reactions are grouped by the subsystem or pathway that their identifiers have in BiGG, VMH, KEGG or MetaCyc, so a group may be only a fragment of its pathway.

1. Quinon:iron(III) oxidoreductase
   2 Fe3+ [extracellular space] + Ubiquinol [cytosol] -> 2 Fe2+ [extracellular space] + 2 H+ [extracellular space] + Ubiquinone [cytosol]

2. NADH dehydrogenase
   3 H+ [cytosol] + NADH [cytosol] + Ubiquinone [cytosol] -> NAD+ [cytosol] + 2 H+ [extracellular space] + Ubiquinol [cytosol]
   Genes: WP_070370043.1 or WP_070371700.1 or WP_070371702.1

3. Succinate dehydrogenase cytochrome b
   FADH2 + Ubiquinone -> FAD + Ubiquinol  (cytosol)
   Genes: WP_070372592.1

4. Ferredoxin NADH linked hydrogenase
   3 H+ + NADH + Ferredoxin (reduced form 4:2) -> 2 H2 + NAD+ + Ferredoxin (oxidized form 4:2)  (cytosol)
   Genes: WP_070370042.1 and WP_070370043.1 and WP_070371700.1

5. Ferredoxin NADPH linked hydrogenase
   2 H2 + NADP+ + Ferredoxin (oxidized form 4:2) <-> 3 H+ + NADPH + Ferredoxin (reduced form 4:2)  (cytosol)
   Genes: WP_070370042.1 and WP_070370043.1 and WP_070371700.1

6. NAD:FAD oxidoreductase
   FADH2 + 2 NAD+ + Ferredoxin (reduced form 4:2) <-> FAD + 2 NADH + Ferredoxin (oxidized form 4:2)  (cytosol)
   Genes: WP_070370461.1 and WP_070370462.1

7. Rubredoxin oxidoreductase
   NADH + 2 Rubredoxin oxidized -> H+ + NAD+ + 2 Rubredoxin reduced  (cytosol)
   Genes: (WP_070370677.1 and WP_070371711.1) or (WP_070371711.1 and WP_084633472.1)

8. Rubredoxin oxygen reductase
   4 H+ + O2 + 4 Rubredoxin reduced -> 2 H2O + 4 Rubredoxin oxidized  (cytosol)
   Genes: (WP_070370677.1 and WP_070371564.1) or (WP_070371564.1 and WP_084633472.1)

Genes: WP_070370042.1, WP_070370043.1, WP_070371700.1, WP_070370461.1, WP_070370462.1, WP_070371702.1, WP_070370677.1, WP_070371711.1, WP_084633472.1, WP_070371564.1, WP_070372592.1